Butanoate metabolism in Thermotoga maritima (strain ATCC 43589 / MSB8 / DSM 3109 / JCM 10099)
Subsystem of Path2Models BMID000000142591, a genome-scale metabolic model of Thermotoga maritima (strain ATCC 43589 / MSB8 / DSM 3109 / JCM 10099). It holds 8 reactions and 11 genes.
The model assigns no subsystems; reactions are grouped by the KEGG pathway of their KEGG reaction, so a group may be only a fragment of its pathway. Arrows are two-way because the pipeline did not curate directions.

- ATP + butyrate <=> butanoyl phosphate(2-) + ADP in the intracellular. ATP:butanoate 1-phosphotransferase (EC 2.7.2.7), encoded by MetaCyc_GC6P_1802_MONOMER or MetaCyc_GC6P_1804_MONOMER.
- CoA + butanoyl phosphate(2-) <=> butanoyl-CoA + phosphate in the intracellular. butanoyl-CoA:phosphate butanoyltransferase (EC 2.3.1.19), encoded by MetaCyc_GC6P_1159_MONOMER or MetaCyc_GC6P_1803_MONOMER.
- H(+) + butanoyl-CoA + NADPH <=> butanal + CoA + NADP(+) in the intracellular. butanal:NADP+ oxidoreductase (CoA-acylating) (EC 1.2.1.10, 1.2.1.57), no gene assigned.
- H(+) + NADH(2-) + butanal <=> butan-1-ol + NAD(+) in the intracellular. R03544 (EC 1.1.1.-), encoded by MetaCyc_GC6P_848_MONOMER.
- H(+) + butanal + NADPH <=> butan-1-ol + NADP(+) in the intracellular. R03545 (EC 1.1.1.-), no gene assigned.
- H(+) + 2 pyruvate <=> CO(2) + 2-acetyllactate in the intracellular. pyruvate:pyruvate acetaldehydetransferase (decarboxylating) (EC 2.2.1.6, 4.1.3.18), encoded by MetaCyc_GC6P_572_MONOMER or MetaCyc_GC6P_573_MONOMER.
- H(+) + CO(2) + reduced ferredoxin + acetyl-CoA(4-) <=> CoA + oxidized ferredoxin + pyruvate in the intracellular. pyruvate:ferredoxin 2-oxidoreductase (CoA-acetylating) (EC 1.2.7.-, 1.2.7.1), encoded by MetaCyc_GC6P_15_MONOMER or MetaCyc_GC6P_16_MONOMER or MetaCyc_GC6P_17_MONOMER or MetaCyc_GC6P_18_MONOMER.
- CoA + pyruvate <=> acetyl-CoA(4-) + formate in the intracellular. Acetyl-CoA:formate C-acetyltransferase (EC 1.97.1.4, 2.3.1.54), no gene assigned.

Genes: MetaCyc_GC6P_848_MONOMER, MetaCyc_GC6P_1802_MONOMER, MetaCyc_GC6P_1804_MONOMER, MetaCyc_GC6P_572_MONOMER, MetaCyc_GC6P_573_MONOMER, MetaCyc_GC6P_1159_MONOMER, MetaCyc_GC6P_1803_MONOMER, MetaCyc_GC6P_15_MONOMER, MetaCyc_GC6P_16_MONOMER, MetaCyc_GC6P_17_MONOMER, MetaCyc_GC6P_18_MONOMER